Nicotinate and nicotinamide metabolism - Burkholderia pseudomallei 1106a
KEGG pathway bpl00760
Organism: Burkholderia pseudomallei 1106a (Prokaryotes > Bacteria > Betaproteobacteria > Burkholderia)
Genes are placed on KEGG's reference pathway by orthology. The organism may not use every step.
Only part of this genome's gene assignments is listed here.
Class: Metabolism > Metabolism of cofactors and vitamins

[NAD biosynthesis, aspartate => quinolinate => NAD (module M00115, complete in this genome)]
Step 1: L-Aspartate => Iminoaspartate. L-Aspartate + Oxygen <=> Iminoaspartate + Hydrogen peroxide (R00481, EC 1.4.3.16). Catalysed by L-aspartate oxidase: nadB (BURPS1106A_0980).
Step 2: Iminoaspartate => Quinolinate. Quinolinate + 2 H2O + Orthophosphate <=> Iminoaspartate + Glycerone phosphate (R04292, EC 2.5.1.72). Catalysed by quinolinate synthase: nadA (BURPS1106A_0978).
Step 3: Quinolinate => Nicotinate D-ribonucleotide. Nicotinate D-ribonucleotide + Diphosphate + CO2 <=> Quinolinate + 5-Phospho-alpha-D-ribose 1-diphosphate (R03348, EC 2.4.2.19). Catalysed by nicotinate-nucleotide pyrophosphorylase (carboxylating): nadC (BURPS1106A_0979).
Step 4: Nicotinate D-ribonucleotide <=> Deamino-NAD+. ATP + Nicotinate D-ribonucleotide <=> Diphosphate + Deamino-NAD+ (R03005, EC 2.7.7.18). Catalysed by nicotinate-nucleotide adenylyltransferase: nadD (BURPS1106A_1237).
Step 5: Deamino-NAD+ => NAD+. ATP + Deamino-NAD+ + Ammonia <=> AMP + Diphosphate + NAD+ (R00189, EC 6.3.1.5). Catalysed by NAD+ synthase: nadE_2 (BURPS1106A_A2006). Alternatively: ATP + Deamino-NAD+ + L-Glutamine + H2O <=> AMP + Diphosphate + NAD+ + L-Glutamate (R00257, EC 6.3.5.1). Catalysed by NAD+ synthase (glutamine-hydrolysing): nadE_1 (BURPS1106A_1089).

[Further reactions]
- Succinate semialdehyde => Succinate. Succinate semialdehyde + NAD+ + H2O <=> Succinate + NADH + H+ (R00713, EC 1.2.1.16). Catalysed by succinate-semialdehyde dehydrogenase / glutarate-semialdehyde dehydrogenase: BURPS1106A_A0394.
- Succinate semialdehyde => Succinate. Succinate semialdehyde + NADP+ + H2O <=> Succinate + NADPH + H+ (R00714, EC 1.2.1.16, 1.2.1.79). Catalysed by succinate-semialdehyde dehydrogenase / glutarate-semialdehyde dehydrogenase: BURPS1106A_A0394.
- Nicotinate D-ribonucleotide => Nicotinate D-ribonucleoside. Nicotinate D-ribonucleotide + H2O <=> Nicotinate D-ribonucleoside + Orthophosphate (R03346, EC 3.1.3.5). Catalysed by 5'/3'-nucleotidase: surE (BURPS1106A_2239).
- Nicotinamide => Nicotinate. Nicotinamide + H2O <=> Nicotinate + Ammonia (R01268, EC 3.5.1.19). Catalysed by nicotinamidase/pyrazinamidase: pncA (BURPS1106A_2332).
- Nicotinamide D-ribonucleotide <=> NAD+. ATP + Nicotinamide D-ribonucleotide <=> Diphosphate + NAD+ (R00137, EC 2.7.7.18). Catalysed by nicotinate-nucleotide adenylyltransferase: nadD.
- NAD+ <=> NADP+. NADPH + NAD+ + H+ <=> NADP+ + NADH + H+ (R13176, EC 7.1.1.1). Catalysed by proton-translocating NAD(P)+ transhydrogenase subunit beta: pntB (BURPS1106A_3384).
- Nicotinamide D-ribonucleotide => Nicotinamide-beta-riboside. Nicotinamide D-ribonucleotide + H2O <=> Nicotinamide-beta-riboside + Orthophosphate (R02323, EC 3.1.3.5). Catalysed by 5'/3'-nucleotidase: surE.

[Modules complete in this genome]
- NAD biosynthesis, aspartate => quinolinate => NAD (M00115)
